One subsystem of EMBL GEMs Clostridium aerotolerans DSM 5434, a genome-scale metabolic model of Clostridium aerotolerans DSM 5434: 88 reactions and 144 genes.
The model file names no subsystems; reactions are grouped by the subsystem or pathway that their identifiers have in BiGG, VMH, KEGG or MetaCyc, so a group may be only a fragment of its pathway.

1. 2  hydroxymethyl phenol transport inout via proton symport
   H+ [extracellular space] + 2 Hydroxymethyl phenol [extracellular space] ⇌ H+ [cytosol] + 2 Hydroxymethyl phenol [cytosol]

2. 2 Phosphoglycolate transport inout via proton symport
   H+ [extracellular space] + 2-Phosphoglycolate [extracellular space] ⇌ 2-Phosphoglycolate [cytosol] + H+ [cytosol]

3. 4 aminobenzoate extracellular to cytosol
   4-Aminobenzoate [extracellular space] ⇌ 4-Aminobenzoate [cytosol]

4. L-alanine transport via ABC system
   ATP [cytosol] + H2O [cytosol] + L-Alanine [extracellular space] → ADP [cytosol] + L-Alanine [cytosol] + H+ [cytosol] + Phosphate [cytosol]
   Genes: WP_026890499.1 and WP_026890500.1 and WP_026891281.1 and WP_026893280.1 and WP_026893282.1

5. L-arabinose transport via ABC system, EC 3.6.3.17
   ATP [cytosol] + H2O [cytosol] + L-Arabinose [extracellular space] → ADP [cytosol] + L-Arabinose [cytosol] + H+ [cytosol] + Phosphate [cytosol]
   Genes: WP_026890513.1 or (WP_026890676.1 and WP_026890677.1 and WP_026890678.1)

6. L-arabinose transport via proton symport
   L-Arabinose [extracellular space] + H+ [extracellular space] ⇌ L-Arabinose [cytosol] + H+ [cytosol]
   Genes: WP_026890234.1

7. Arbutin transport via PEPPyr PTS
   Phosphoenolpyruvate [cytosol] + Arbutin [extracellular space] → Arbutin 6-phosphate [cytosol] + Pyruvate [cytosol]
   Genes: WP_024838425.1 and WP_026890557.1 and WP_026891747.1

8. Beta Alanine transport in via proton symport
   Beta-Alanine [extracellular space] + H+ [extracellular space] → Beta-Alanine [cytosol] + H+ [cytosol]
   Genes: WP_026890052.1

9. Cadmium transport out via ABC system, EC 3.6.3.46
   ATP [cytosol] + Cadmium [cytosol] + H2O [cytosol] → ADP [cytosol] + H+ [cytosol] + Phosphate [cytosol] + Cadmium [extracellular space]
   Genes: WP_026891823.1 or WP_026892245.1

10. Cellobiose transport via PEP:Pyr PTS
   Phosphoenolpyruvate [cytosol] + Cellobiose [extracellular space] → Pyruvate [periplasm] + 6pgg c [cytosol]
   Genes: WP_026892259.1

11. Choline transport via ABC system
   ATP [cytosol] + H2O [cytosol] + Choline [extracellular space] → ADP [cytosol] + Choline [cytosol] + H+ [cytosol] + Phosphate [cytosol]
   Genes: WP_026889987.1 and WP_026890245.1

12. Cobalt transport via ABC system
   ATP [cytosol] + H2O [cytosol] + Co2+ [extracellular space] → ADP [cytosol] + Co2+ [cytosol] + H+ [cytosol] + Phosphate [cytosol]
   Genes: (WP_024834902.1 and WP_026891871.1 and WP_026891872.1) or (WP_026891008.1 and WP_026891010.1 and WP_034598300.1)

13. Chromate transport out via proton antiport
   H+ [extracellular space] + Chromate [cytosol] → H+ [cytosol] + Chromate [extracellular space]

14. Copper export via ATPase, EC 3.6.3.4
   ATP [cytosol] + Cu2+ [cytosol] + H2O [cytosol] → ADP [cytosol] + H+ [cytosol] + Phosphate [cytosol] + Cu2+ [extracellular space]
   Genes: WP_026892066.1

15. D-alanine transport via proton symport
   D-Alanine [extracellular space] + H+ [extracellular space] ⇌ D-Alanine [cytosol] + H+ [cytosol]
   Genes: WP_026890027.1 or WP_026891929.1

16. Dextrin transport in via proton symport
   H+ [extracellular space] + Dextrin [extracellular space] → H+ [cytosol] + Dextrin [cytosol]

17. Dipeptide transport via ABC system  cgly
   ATP [cytosol] + H2O [cytosol] + Cys-Gly [extracellular space] → ADP [cytosol] + Cys-Gly [cytosol] + H+ [cytosol] + Phosphate [cytosol]
   Genes: WP_026890287.1 and WP_026892590.1 and WP_026893336.1 and WP_084326558.1

18. D-serine transport via proton symport
   H+ [extracellular space] + D-Serine [extracellular space] ⇌ H+ [cytosol] + D-Serine [cytosol]
   Genes: WP_026891929.1

19. Iron (II) transport via ABC system
   ATP [cytosol] + H2O [cytosol] + Fe2+ [extracellular space] → ADP [cytosol] + Fe2+ [cytosol] + H+ [cytosol] + Phosphate [cytosol]
   Genes: WP_026890467.1 or WP_026891345.1 or WP_084326579.1 or (WP_024835094.1 and WP_026890562.1) or (WP_026890467.1 and WP_026890468.1)

20. Folate transport via proton simport
   H+ [extracellular space] + Folate [extracellular space] ⇌ H+ [cytosol] + Folate [cytosol]

21. D-fructose transport via PEP:Pyr PTS
   Phosphoenolpyruvate [cytosol] + D-Fructose [extracellular space] → D-Fructose 1-phosphate [cytosol] + Pyruvate [cytosol]
   Genes: WP_026890874.1 or WP_026893158.1 or (WP_026891425.1 and WP_026893267.1) or (WP_024838425.1 and WP_026890874.1 and WP_026891747.1)

22. Fumarate reversible transport via symport
   Fumarate [extracellular space] + H+ [extracellular space] ⇌ Fumarate [cytosol] + H+ [cytosol]
   Genes: WP_026891361.1

23. D-galactose transport via ABC system, EC 3.6.3.17
   ATP [cytosol] + H2O [cytosol] + D-Galactose [extracellular space] → ADP [cytosol] + D-Galactose [cytosol] + H+ [cytosol] + Phosphate [cytosol]
   Genes: WP_026890831.1 or (WP_026890828.1 and WP_026890829.1 and WP_026890831.1)

24. Galactitol transport via PEP:Pyr PTS
   Phosphoenolpyruvate [cytosol] + Galactitol [extracellular space] → Galactitol 1-phosphate [cytosol] + Pyruvate [cytosol]

25. D-glucosamine transport via PEP:Pyr PTS
   Phosphoenolpyruvate [cytosol] + D-Glucosamine [extracellular space] → D-Glucosamine 6-phosphate [cytosol] + Pyruvate [cytosol]
   Genes: WP_024838425.1 and WP_026891747.1 and WP_051629506.1

26. D-gluconate transport via proton symport, reversible
   D-Gluconate [extracellular space] + H+ [extracellular space] ⇌ D-Gluconate [cytosol] + H+ [cytosol]
   Genes: WP_026892497.1

27. L-glutamine transport via ABC system, EC 3.6.3.21
   ATP [cytosol] + H2O [cytosol] + L-Glutamine [extracellular space] → ADP [cytosol] + L-Glutamine [cytosol] + H+ [cytosol] + Phosphate [cytosol]
   Genes: (WP_026890035.1 and WP_026890938.1 and WP_026892283.1) or (WP_026890346.1 and WP_026890819.1 and WP_026892283.1) or (WP_024837565.1 and WP_026891188.1 and WP_026892960.1 and WP_051629678.1) or (WP_026890962.1 and WP_026890963.1 and WP_026890964.1 and WP_026890965.1)

28. L-glutamate transport via ABC system, EC 3.6.3.21
   ATP [cytosol] + H2O [cytosol] + L-Glutamate [extracellular space] → ADP [cytosol] + L-Glutamate [cytosol] + H+ [cytosol] + Phosphate [cytosol]
   Genes: WP_024838620.1 and WP_026892960.1

29. Glucan transport via ATP transporter
   ATP [cytosol] + H2O [cytosol] + Beta-1,3/1,4-glucan (Barley, n=6, Glc beta1->3,4 Glc) [extracellular space] → ADP [cytosol] + H+ [cytosol] + Phosphate [cytosol] + Beta-1,3/1,4-glucan (Barley, n=6, Glc beta1->3,4 Glc) [cytosol]

30. Glucan transport via ATP transporter
   ATP [cytosol] + H2O [cytosol] + Beta-1,3/1,4-glucan (Barley, n=4, Glc beta1->3,4 Glc) [extracellular space] → ADP [cytosol] + H+ [cytosol] + Phosphate [cytosol] + Beta-1,3/1,4-glucan (Barley, n=4, Glc beta1->3,4 Glc) [cytosol]

31. Glycine betaine transport via ABC system
   ATP [cytosol] + H2O [cytosol] + Glycine betaine [extracellular space] → ADP [cytosol] + Glycine betaine [cytosol] + H+ [cytosol] + Phosphate [cytosol]
   Genes: WP_026889987.1 and WP_026890245.1

32. Glycine betaine transport via proton symport, reversible
   Glycine betaine [extracellular space] + H+ [extracellular space] ⇌ Glycine betaine [cytosol] + H+ [cytosol]
   Genes: WP_026890050.1

33. Sn-Glycerol 3-phosphate transport via ABC system, EC 3.6.3.20
   ATP [cytosol] + H2O [cytosol] + Glycerol 3-phosphate [extracellular space] → ADP [cytosol] + Glycerol 3-phosphate [cytosol] + H+ [cytosol] + Phosphate [cytosol]
   Genes: WP_024835645.1 and WP_026890383.1 and WP_026891085.1

34. Hexadecanoate transport via proton symport
   H+ [periplasm] + Hexadecanoate (n-C16:0) [periplasm] → H+ [cytosol] + Hexadecanoate (n-C16:0) [cytosol]
   Genes: WP_026893261.1

35. L histidine reversible transport via proton symport
   H+ [extracellular space] + L-Histidine [extracellular space] ⇌ H+ [cytosol] + L-Histidine [cytosol]
   Genes: WP_026890052.1

36. Hydroquinone transport inout via proton symport
   H+ [extracellular space] + Hydroquinone [extracellular space] ⇌ H+ [cytosol] + Hydroquinone [cytosol]

37. L-isoleucine transport via ABC system
   ATP [cytosol] + H2O [cytosol] + L-Isoleucine [extracellular space] → ADP [cytosol] + H+ [cytosol] + L-Isoleucine [cytosol] + Phosphate [cytosol]
   Genes: WP_026890499.1 and WP_026890500.1 and WP_026891281.1 and WP_026893280.1 and WP_026893282.1

38. L isoleucine reversible transport via proton symport
   H+ [extracellular space] + L-Isoleucine [extracellular space] ⇌ H+ [cytosol] + L-Isoleucine [cytosol]
   Genes: WP_026892618.1 or (WP_034599967.1 and WP_051629975.1)

39. Lactose transport via ABC system (import)
   ATP [cytosol] + H2O [cytosol] + Lactose [extracellular space] → ADP [cytosol] + H+ [cytosol] + Lactose [cytosol] + Phosphate [cytosol]
   Genes: (WP_024835645.1 and WP_026890216.1 and WP_026891909.1) or (WP_026892160.1 and WP_026892161.1 and WP_084326410.1)

40. L-leucine transport via ABC system
   ATP [cytosol] + H2O [cytosol] + L-Leucine [extracellular space] → ADP [cytosol] + H+ [cytosol] + L-Leucine [cytosol] + Phosphate [cytosol]
   Genes: WP_026890499.1 and WP_026890500.1 and WP_026891281.1 and WP_026893280.1 and WP_026893282.1

41. L leucine reversible transport via proton symport
   H+ [extracellular space] + L-Leucine [extracellular space] ⇌ H+ [cytosol] + L-Leucine [cytosol]
   Genes: WP_026892618.1 or (WP_034599967.1 and WP_051629975.1)

42. Laminoribiose transport via ABC-transporter
   ATP [cytosol] + H2O [cytosol] + Laminaribiose [extracellular space] → ADP [cytosol] + H+ [cytosol] + Phosphate [cytosol] + Laminaribiose [cytosol]

43. L malate reversible transport via proton symport
   H+ [extracellular space] + L-Malate [extracellular space] ⇌ H+ [cytosol] + L-Malate [cytosol]
   Genes: WP_026891361.1

44. Maltose transport via ABC system, EC 3.6.3.19
   ATP [cytosol] + H2O [cytosol] + Maltose [extracellular space] → ADP [cytosol] + H+ [cytosol] + Maltose [cytosol] + Phosphate [cytosol]
   Genes: (WP_026890242.1 and WP_026890243.1 and WP_026890244.1) or (WP_026891675.1 and WP_026891676.1 and WP_026891904.1)

45. Maltotriose transport via ABC system, EC 3.6.3
   ATP [cytosol] + H2O [cytosol] + Maltotriose [extracellular space] → ADP [cytosol] + H+ [cytosol] + Maltotriose [cytosol] + Phosphate [cytosol]

46. D-mannose transport via PEP:Pyr PTS
   Phosphoenolpyruvate [cytosol] + D-Mannose [extracellular space] → D-Mannose 6-phosphate [cytosol] + Pyruvate [cytosol]
   Genes: WP_026891424.1 or (WP_024838425.1 and WP_026891747.1 and WP_026893158.1)

47. L-methionine transport via ABC system
   ATP [cytosol] + H2O [cytosol] + L-Methionine [extracellular space] → ADP [cytosol] + H+ [cytosol] + L-Methionine [cytosol] + Phosphate [cytosol]
   Genes: (WP_026890800.1 and WP_026890967.1 and WP_051629642.1) or (WP_026890347.1 and WP_026890938.1 and WP_026893237.1 and WP_034598276.1)

48. L methionine R oxide transport via ABC system
   ATP [cytosol] + H2O [cytosol] + L methionine R oxide [extracellular space] → ADP [cytosol] + H+ [cytosol] + Phosphate [cytosol] + L methionine R oxide [cytosol]
   Genes: WP_026890347.1 and WP_026890938.1 and WP_026893237.1 and WP_034598276.1

49. Magnesium transport via ABC system, EC 3.6.3.2
   ATP [cytosol] + H2O [cytosol] + Magnesium [extracellular space] → ADP [cytosol] + H+ [cytosol] + Magnesium [cytosol] + Phosphate [cytosol]
   Genes: WP_026892888.1

50. Magnesium transport in/out via permease (no H+)
   Magnesium [extracellular space] → Magnesium [cytosol]
   Genes: WP_026890311.1 or WP_034597434.1 or WP_051629920.1

51. Manganese transport via ABC system, EC 3.6.3.35
   ATP [cytosol] + H2O [cytosol] + Mn2+ [extracellular space] → ADP [cytosol] + H+ [cytosol] + Mn2+ [cytosol] + Phosphate [cytosol]
   Genes: WP_024835261.1 and WP_024835263.1 and WP_026890031.1 and WP_026890032.1

52. Manganese transport in via proton symport
   H+ [extracellular space] + Mn2+ [extracellular space] → H+ [cytosol] + Mn2+ [cytosol]
   Genes: WP_026890072.1 or WP_026890108.1

53. Molybdate transport via ABC system, EC 3.6.3.29
   ATP [cytosol] + H2O [cytosol] + Molybdate [extracellular space] → ADP [cytosol] + H+ [cytosol] + Molybdate [cytosol] + Phosphate [cytosol]
   Genes: (WP_026892513.1 and WP_026892514.1 and WP_026892515.1) or (WP_026892513.1 and WP_026892514.1 and WP_026892515.1 and WP_026892516.1)

54. Nickel transport via ABC system, EC 3.6.3.24
   ATP [cytosol] + H2O [cytosol] + Nickel [extracellular space] → ADP [cytosol] + H+ [cytosol] + Nickel [cytosol] + Phosphate [cytosol]

55. O-antigen unit (O5) translocase
   H+ [periplasm] + Undecaprenyl diphosphate galactose-rhamnose-mannose-abequose-acetyl [cytosol] → H+ [cytosol] + Undecaprenyl diphosphate galactose-rhamnose-mannose-abequose-acetyl [periplasm]

56. O-antigen unit (O5) translocase
   Undecaprenyl diphosphate galactose-rhamnose-mannose-abequose-acetyl [periplasm] → Undecaprenyl diphosphate galactose-rhamnose-mannose-abequose-acetyl [extracellular space]

57. Octadecanoate transport via proton symport
   H+ [periplasm] + Octadecanoate (n-C18:0) [periplasm] → H+ [cytosol] + Octadecanoate (n-C18:0) [cytosol]

58. Octadecenoate transport via proton symport
   H+ [periplasm] + Octadecenoate (n-C18:1) [periplasm] → H+ [cytosol] + Octadecenoate (n-C18:1) [cytosol]

59. Phosphate transport via ABC system, EC 3.6.3.27
   ATP [cytosol] + H2O [cytosol] + Phosphate [extracellular space] → ADP [cytosol] + H+ [cytosol] + 2 Phosphate [cytosol]
   Genes: WP_026893468.1 or (WP_026893465.1 and WP_026893466.1 and WP_026893468.1 and WP_051630050.1)

60. Phosphate transport in/out via three Na+ symporter
   3 Sodium [extracellular space] + Phosphate [extracellular space] → 3 Sodium [cytosol] + Phosphate [cytosol]
   Genes: WP_026891229.1

61. Inorganic diphosphatase (sodium translocation)
   H2O [cytosol] + Sodium [cytosol] + Diphosphate [cytosol] → H+ [cytosol] + 2 Phosphate [cytosol] + Sodium [extracellular space]
   Genes: WP_026890509.1

62. L-proline transport via ABC system
   ATP [cytosol] + H2O [cytosol] + L-Proline [extracellular space] → ADP [cytosol] + H+ [cytosol] + Phosphate [cytosol] + L-Proline [cytosol]
   Genes: WP_026889987.1 and WP_026890245.1

63. Raffinose transport in via proton symport
   H+ [extracellular space] + Raffinose [extracellular space] → H+ [cytosol] + Raffinose [cytosol]

64. Riboflavin transport in via proton symport
   H+ [extracellular space] + Riboflavin [extracellular space] → H+ [cytosol] + Riboflavin [cytosol]
   Genes: WP_026893403.1

65. Ferredoxin:NAD oxidoreductase ( 2 protons traslocation)
   3 H+ [cytosol] + Nicotinamide adenine dinucleotide [cytosol] + Ferredoxin (reduced form 4:2) [cytosol] → Nicotinamide adenine dinucleotide - reduced [cytosol] + 2 H+ [extracellular space] + Ferredoxin (oxidized form 4:2) [cytosol]
   Genes: WP_026890167.1 and WP_026890168.1 and WP_026890169.1 and WP_026890170.1 and WP_026890171.1 and WP_051629530.1

66. Salicin transport via PEP:Pyr PTS
   Phosphoenolpyruvate [cytosol] + Salicin [extracellular space] → Pyruvate [cytosol] + Salicin 6-phosphate [cytosol]
   Genes: WP_051629506.1 or (WP_024838425.1 and WP_026890557.1 and WP_026891747.1)

67. Sulfate transport in via proton symport
   H+ [extracellular space] + Sulfate [extracellular space] → H+ [cytosol] + Sulfate [cytosol]
   Genes: WP_026890949.1

68. Sulfur diffusion
   Sulfur [extracellular space] ⇌ Sulfur [cytosol]
   Genes: none (spontaneous)

69. Sucrose transport via PEP:Pyr PTS
   Phosphoenolpyruvate [cytosol] + Sucrose [extracellular space] → Pyruvate [cytosol] + Sucrose 6-phosphate [cytosol]
   Genes: (WP_024838425.1 and WP_026891005.1 and WP_026891747.1) or (WP_024838425.1 and WP_026891747.1 and WP_026892345.1)

70. Tartrate/succinate antiporter
   Succinate [cytosol] + L-tartrate [extracellular space] ⇌ L-tartrate [cytosol] + Succinate [extracellular space]

71. Taurine transport via ABC system, EC 3.6.3.36
   ATP [cytosol] + H2O [cytosol] + Taurine [extracellular space] → ADP [cytosol] + H+ [cytosol] + Phosphate [cytosol] + Taurine [cytosol]
   Genes: (WP_026889972.1 and WP_026889973.1 and WP_051629493.1) or (WP_026892182.1 and WP_026892183.1 and WP_026892184.1)

72. Trehalose transport via PEP:Pyr PTS, EC 2.7.1.69
   Phosphoenolpyruvate [cytosol] + Trehalose [extracellular space] → Pyruvate [cytosol] + Alpha,alpha'-Trehalose 6-phosphate [cytosol]
   Genes: WP_026891005.1 or (WP_024838425.1 and WP_026891005.1 and WP_026891747.1)

73. Tetradecanoate transport via proton symport
   H+ [periplasm] + Tetradecanoate (n-C14:0) [periplasm] → H+ [cytosol] + Tetradecanoate (n-C14:0) [cytosol]

74. Uracil transport in via proton symport
   H+ [extracellular space] + Uracil [extracellular space] → H+ [cytosol] + Uracil [cytosol]
   Genes: WP_051629563.1

75. L-valine transport via ABC system
   ATP [cytosol] + H2O [cytosol] + L-Valine [extracellular space] → ADP [cytosol] + H+ [cytosol] + Phosphate [cytosol] + L-Valine [cytosol]
   Genes: WP_026890499.1 and WP_026890500.1 and WP_026891281.1 and WP_026893280.1 and WP_026893282.1

76. L valine reversible transport via proton symport
   H+ [extracellular space] + L-Valine [extracellular space] ⇌ H+ [cytosol] + L-Valine [cytosol]
   Genes: WP_026892618.1 or (WP_034599967.1 and WP_051629975.1)

77. Xylotriose ABC transport
   ATP [cytosol] + H2O [cytosol] + Xylotriose [extracellular space] → ADP [cytosol] + H+ [cytosol] + Phosphate [cytosol] + Xylotriose [cytosol]

78. D-xylose transport via ABC system
   ATP [cytosol] + H2O [cytosol] + D-Xylose [extracellular space] → ADP [cytosol] + H+ [cytosol] + Phosphate [cytosol] + D-Xylose [cytosol]
   Genes: (WP_026892315.1 and WP_026892316.1 and WP_026892317.1) or (WP_026892735.1 and WP_026893211.1 and WP_034599809.1)

79. Oligo-xylan ABC transport
   ATP [cytosol] + H2O [cytosol] + Xylan (4 backbone units, 1 glcur side chain) [extracellular space] → ADP [cytosol] + H+ [cytosol] + Phosphate [cytosol] + Xylan (4 backbone units, 1 glcur side chain) [cytosol]

80. Xylobiose ABC transport
   ATP [cytosol] + H2O [cytosol] + Xylobiose [extracellular space] → ADP [cytosol] + H+ [cytosol] + Phosphate [cytosol] + Xylobiose [cytosol]

81. Calcium efflux  via ABC system, EC 3.6.3, 3.6.3.8
   ATP [cytosol] + Calcium [cytosol] + H2O [cytosol] → ADP [cytosol] + H+ [cytosol] + Phosphate [cytosol] + Calcium [extracellular space]
   Genes: WP_026891046.1

82. Citrate transport in via Ca complex
   Calcium [extracellular space] + Citrate [extracellular space] + H+ [extracellular space] → Calcium [cytosol] + Citrate [cytosol] + H+ [cytosol]
   Genes: WP_026892213.1

83. Formate transport in via proton symport
   Formate [extracellular space] + H+ [extracellular space] → Formate [cytosol] + H+ [cytosol]
   Genes: WP_084326186.1

84. Formate transport via diffusion
   Formate [cytosol] → Formate [extracellular space]
   Genes: WP_084326186.1

85. Nitrite transport in via proton symport, reversible
   H+ [extracellular space] + Nitrite [extracellular space] ⇌ H+ [cytosol] + Nitrite [cytosol]
   Genes: WP_026892487.1 or WP_026893341.1

86. Nitrite transport out via proton antiport
   Nitrite [cytosol] + H+ [extracellular space] → H+ [cytosol] + Nitrite [extracellular space]
   Genes: WP_026893341.1

87. D-ribose transport via ABC system, EC 3.6.3.17
   ATP [cytosol] + H2O [cytosol] + D-Ribose [extracellular space] → ADP [cytosol] + H+ [cytosol] + Phosphate [cytosol] + D-Ribose [cytosol]
   Genes: (WP_026890553.1 and WP_026891414.1 and WP_026891415.1 and WP_026891417.1) or (WP_026893107.1 and WP_026893109.1 and WP_026893110.1 and WP_034600070.1)

88. D ribose transport out via ABC system
   ATP [cytosol] + H2O [cytosol] + D-Ribose [cytosol] → ADP [cytosol] + H+ [cytosol] + Phosphate [cytosol] + D-Ribose [extracellular space]
   Genes: WP_026890553.1 and WP_026891414.1 and WP_026891415.1 and WP_026891417.1

Subsystem: Transport